One subsystem of Pflur_iSB1139 (auz107/DS_Lab), a genome-scale metabolic model of an organism or community that the file does not name: 7 reactions and 8 genes.

reaction | equation | compartment | EC | gene rule | PMID
putative aldehyde dehydrogenase | 3,4-dihydroxyphenylacetaldehyde + NAD+ <-> 3,4-dihydroxyphenylacetate + NADH | cytoplasm | 1.2.1.3 | 1_PFLU5976 | -
3,4-dihydroxyphenylacetate 2,3-dioxygenase | 3,4-dihydroxyphenylacetate + O2 <-> 2-hydroxy-5-carboxymethylmuconate semialdehyde | cytoplasm | 1.13.11.15 | 1_PFLU3272 | -
5-carboxymethyl-2-hydroxymuconate semialdehyde dehydrogenase | 2-hydroxy-5-carboxymethylmuconate semialdehyde + NAD+ <-> 5-carboxymethyl-2-hydroxymuconate + NADH | cytoplasm | 1.2.1.60 | 1_PFLU3271 | -
Bifunctional; OPET decarboxylase+HHDD isomerase; HpcE/HpaG__5-carboxymethyl-2-hydroxymuconate delta-isomerase | 5-carboxymethyl-2-hydroxymuconate <-> 5-carboxy-2-oxohept-3-enedioate | cytoplasm | 5.3.3.10 | 1_PFLU3269 or 1_PFLU3273 | -
Bifunctional; OPET decarboxylase+HHDD isomerase; HpcE/HpaG__putative 5-carboxymethyl-2-oxo-hex-3-ene-1,7- dioate decarboxylase | 5-carboxy-2-oxohept-3-enedioate -> 2-hydroxyhepta-2,4-dienedioate + CO2 | cytoplasm | 4.1.1.68 | 1_PFLU3269 or 1_PFLU3270 | -
2-oxo-hepta-3-ene-1,7-dioic acid hydratase, HpcG | 2-hydroxyhepta-2,4-dienedioate <-> 4-hydroxy-2-ketopimelate | cytoplasm | 4.2.1.- | 1_PFLU3275 | -
2,4-dihydroxyhept-2-ene-1,7-dioic acid aldolase, HpcH | 4-hydroxy-2-ketopimelate <-> pyruvate + succinate semialdehyde | cytoplasm | 4.1.2.- | 1_PFLU3276 | -

Subsystem: 4-hydroxyphenylacetate Degradation